KBase model GCF_000023925.1: Methane metabolism
Organism: Kytococcus sedentarius DSM 20547
3 reactions and 3 genes.
The model file names no subsystems; reactions are grouped by the subsystem or pathway that their identifiers have in BiGG, VMH, KEGG or MetaCyc, so a group may be only a fragment of its pathway.

1. ATP:D-fructose-6-phosphate 1-phosphotransferase, EC 2.7.1.11
   ATP + D-fructose-6-phosphate <-> ADP + H+ + D-fructose-1,6-bisphosphate  (cytosol)
   Genes: KSED_RS04370

2. D-Fructose-1,6-bisphosphate 1-phosphohydrolase, EC 3.1.3.11
   H2O + D-fructose-1,6-bisphosphate -> Phosphate + D-fructose-6-phosphate  (cytosol)
   Genes: KSED_RS10010

3. D-fructose-1,6-bisphosphate D-glyceraldehyde-3-phosphate-lyase (glycerone-phosphate-forming), EC 4.1.2.13
   D-fructose-1,6-bisphosphate <-> Glycerone-phosphate + Glyceraldehyde3-phosphate  (cytosol)
   Genes: KSED_RS02720

Genes: KSED_RS04370, KSED_RS10010, KSED_RS02720